Biosynthesis of amino acids - Weissella ceti WS74
KEGG pathway wct01230
Organism: Weissella ceti WS74 (Prokaryotes > Bacteria > Bacilli > Weissella)
Projected from a reference pathway through KEGG orthologs, so not all of it need apply to this organism.
Class: Pathway map

## Glycolysis, core module involving three-carbon compounds (module M00002, complete in this genome)
1) Glycerone phosphate <=> D-Glyceraldehyde 3-phosphate. D-Glyceraldehyde 3-phosphate <=> Glycerone phosphate (R01015, EC 5.3.1.1). Catalysed by triosephosphate isomerase (TIM): WS74_0196, WS74_0738.
2) D-Glyceraldehyde 3-phosphate <=> 3-Phospho-D-glyceroyl phosphate. D-Glyceraldehyde 3-phosphate + Orthophosphate + NAD+ <=> 3-Phospho-D-glyceroyl phosphate + NADH + H+ (R01061, EC 1.2.1.12). Catalysed by glyceraldehyde 3-phosphate dehydrogenase (phosphorylating): WS74_0942.
3) 3-Phospho-D-glyceroyl phosphate <=> 3-Phospho-D-glycerate. ATP + 3-Phospho-D-glycerate <=> ADP + 3-Phospho-D-glyceroyl phosphate (R01512, EC 2.7.2.3). Catalysed by phosphoglycerate kinase: WS74_0941.
4) 3-Phospho-D-glycerate <=> 2-Phospho-D-glycerate. 2-Phospho-D-glycerate <=> 3-Phospho-D-glycerate (R01518, EC 5.4.2.11). Catalysed by 2,3-bisphosphoglycerate-dependent phosphoglycerate mutase: WS74_0095.
5) 2-Phospho-D-glycerate <=> Phosphoenolpyruvate. 2-Phospho-D-glycerate <=> Phosphoenolpyruvate + H2O (R00658, EC 4.2.1.11). Catalysed by enolase 1/2/3: WS74_0197.
6) Phosphoenolpyruvate => Pyruvate. ATP + Pyruvate <=> ADP + Phosphoenolpyruvate (R00200, EC 2.7.1.40). Catalysed by pyruvate kinase: WS74_0292.

## Shikimate pathway, phosphoenolpyruvate + erythrose-4P => chorismate (module M00022, partly present)
1) Phosphoenolpyruvate + D-Erythrose 4-phosphate => 2-Dehydro-3-deoxy-D-arabino-heptonate 7-phosphate. Phosphoenolpyruvate + D-Erythrose 4-phosphate + H2O <=> 2-Dehydro-3-deoxy-D-arabino-heptonate 7-phosphate + Orthophosphate (R01826, EC 2.5.1.54). Catalysed by 3-deoxy-7-phosphoheptulonate synthase: WS74_0897.
2) 2-Dehydro-3-deoxy-D-arabino-heptonate 7-phosphate => 3-Dehydroquinate. 2-Dehydro-3-deoxy-D-arabino-heptonate 7-phosphate <=> 3-Dehydroquinate + Orthophosphate (R03083, EC 4.2.3.4). Catalysed by 3-dehydroquinate synthase: WS74_0896.
3) 3-Dehydroquinate => 3-Dehydroshikimate. 3-Dehydroquinate <=> 3-Dehydroshikimate + H2O (R03084, EC 4.2.1.10). Catalysed by 3-dehydroquinate dehydratase I: WS74_0892.
4) 3-Dehydroshikimate => Shikimate. Reaction R02413. No gene is listed for this step.
5) Shikimate => Shikimate 3-phosphate. ATP + Shikimate <=> ADP + Shikimate 3-phosphate (R02412, EC 2.7.1.71). Catalysed by shikimate kinase: WS74_0893.
6) Shikimate 3-phosphate => 5-O-(1-Carboxyvinyl)-3-phosphoshikimate. Phosphoenolpyruvate + Shikimate 3-phosphate <=> Orthophosphate + 5-O-(1-Carboxyvinyl)-3-phosphoshikimate (R03460, EC 2.5.1.19). Catalysed by 3-phosphoshikimate 1-carboxyvinyltransferase: WS74_0894.
7) 5-O-(1-Carboxyvinyl)-3-phosphoshikimate => Chorismate. 5-O-(1-Carboxyvinyl)-3-phosphoshikimate <=> Chorismate + Orthophosphate (R01714, EC 4.2.3.5). Catalysed by chorismate synthase: WS74_0895.

## Further reactions
- Pyruvate => (S)-2-Acetolactate. (S)-2-Acetolactate + CO2 <=> 2 Pyruvate (R00226, EC 2.2.1.6). Catalysed by acetolactate synthase I/II/III large subunit: WS74_1086.
- 2-Oxobutanoate => (S)-2-Aceto-2-hydroxybutanoate. Pyruvate + 2-Oxobutanoate <=> (S)-2-Aceto-2-hydroxybutanoate + CO2 (R08648, EC 2.2.1.6). Catalysed by acetolactate synthase I/II/III large subunit: WS74_1086.
- N-Acetyl-L-2-amino-6-oxopimelate => N6-Acetyl-LL-2,6-diaminoheptanedioate. N6-Acetyl-LL-2,6-diaminoheptanedioate + 2-Oxoglutarate <=> N-Acetyl-L-2-amino-6-oxopimelate + L-Glutamate (R04467, EC 2.6.1.-). Catalysed by aminotransferase: WS74_0903, WS74_0905.
- N-Succinyl-LL-2,6-diaminoheptanedioate => LL-2,6-Diaminoheptanedioate. N-Succinyl-LL-2,6-diaminoheptanedioate + H2O <=> Succinate + LL-2,6-Diaminoheptanedioate (R02734, EC 3.5.1.18). Catalysed by succinyl-diaminopimelate desuccinylase: WS74_0521.
- L-Homoserine => O-Phospho-L-homoserine. ATP + L-Homoserine <=> ADP + O-Phospho-L-homoserine (R01771, EC 2.7.1.39). Catalysed by homoserine kinase: WS74_0908.
- L-Cystathionine => L-Homocysteine. L-Cystathionine + H2O <=> L-Homocysteine + Ammonia + Pyruvate (R01286, EC 4.4.1.13). Catalysed by cysteine-S-conjugate beta-lyase: WS74_0516.
- L-Methionine => S-Adenosyl-L-methionine. Orthophosphate + Diphosphate + S-Adenosyl-L-methionine <=> ATP + L-Methionine + H2O (R00177, EC 2.5.1.6). Catalysed by S-adenosylmethionine synthetase: WS74_0026.
- S-Adenosyl-L-homocysteine => S-Ribosyl-L-homocysteine. S-Adenosyl-L-homocysteine + H2O <=> S-Ribosyl-L-homocysteine + Adenine (R00194, EC 3.2.2.9). Catalysed by adenosylhomocysteine nucleosidase: WS74_0265.
- Carbamoyl phosphate + L-Ornithine => L-Citrulline. Carbamoyl phosphate + L-Ornithine <=> Orthophosphate + L-Citrulline (R01398, EC 2.1.3.3). Catalysed by ornithine carbamoyltransferase: WS74_1235.
- D-Xylulose 5-phosphate <=> D-Ribulose 5-phosphate. D-Ribulose 5-phosphate <=> D-Xylulose 5-phosphate (R01529, EC 5.1.3.1). Catalysed by ribulose-phosphate 3-epimerase: WS74_0325.
- D-Ribulose 5-phosphate <=> D-Ribose 5-phosphate. D-Ribose 5-phosphate <=> D-Ribulose 5-phosphate (R01056, EC 5.3.1.6). Catalysed by ribose 5-phosphate isomerase A: WS74_1219.
- D-Fructose 1,6-bisphosphate <=> D-Glyceraldehyde 3-phosphate. D-Fructose 1,6-bisphosphate <=> Glycerone phosphate + D-Glyceraldehyde 3-phosphate (R01068, EC 4.1.2.13). Catalysed by fructose-bisphosphate aldolase, class II: WS74_0379.
- (S)-1-Pyrroline-5-carboxylate => L-Proline. L-Proline + NADP+ <=> (S)-1-Pyrroline-5-carboxylate + NADPH + H+ (R01251, EC 1.5.1.2). Catalysed by pyrroline-5-carboxylate reductase: WS74_0107.
- D-Ribose 5-phosphate => 5-Phospho-alpha-D-ribose 1-diphosphate. ATP + D-Ribose 5-phosphate <=> AMP + 5-Phospho-alpha-D-ribose 1-diphosphate (R01049, EC 2.7.6.1). Catalysed by ribose-phosphate pyrophosphokinase: WS74_0045, WS74_0889.
- L-Glutamate => L-Glutamine. ATP + L-Glutamate + Ammonia <=> ADP + Orthophosphate + L-Glutamine (R00253, EC 6.3.1.2). Catalysed by glutamine synthetase: WS74_1056.
- Glycine <=> L-Serine. 5,10-Methylenetetrahydrofolate + Glycine + H2O <=> Tetrahydrofolate + L-Serine (R00945, EC 2.1.2.1). Catalysed by glycine hydroxymethyltransferase: WS74_1209.
- (S)-1-Pyrroline-5-carboxylate => L-Proline. L-Proline + NAD+ <=> (S)-1-Pyrroline-5-carboxylate + NADH + H+ (R01248, EC 1.5.1.2). Catalysed by pyrroline-5-carboxylate reductase: WS74_0107.

## Modules complete in this genome
- Glycolysis, core module involving three-carbon compounds (M00002)
- PRPP biosynthesis, ribose-5P => PRPP (M00005)
